One subsystem of Model Exported from COBRA Toolbox (davissineath/oncovirus-hpv), a genome-scale metabolic model of an organism or community that the file does not name: 1466 reactions and 234 genes (part 9 of 9).
The model file names no subsystems; reactions are grouped by the subsystem or pathway that their identifiers have in BiGG, VMH, KEGG or MetaCyc, so a group may be only a fragment of its pathway.

reaction | equation | compartment | EC | gene rule | PMID
L-glycerate export | glycerate [cytoplasm] -> glycerate [extracellular space] | several | - | - | -
gp1calpha hs transport | GP1c alpha [cytoplasm] <-> GP1c alpha [extracellular space] | several | - | - | -
gp1c hs transport | GP1c [cytoplasm] <-> GP1c [extracellular space] | several | - | - | -
gq1balpha hs transport | GQ1balpha [cytoplasm] <-> GQ1balpha [extracellular space] | several | - | - | -
gq1b hs transport | GQ1b [cytoplasm] <-> GQ1b [extracellular space] | several | - | - | -
guanosine facilated transport in cytosol | guanosine [extracellular space] <-> guanosine [cytoplasm] | several | - | HGNC:11003 or HGNC:11004 | -
guanosine transport in via proton symport reversible | guanosine [extracellular space] + H+ [extracellular space] <-> guanosine [cytoplasm] + H+ [cytoplasm] | several | - | HGNC:16484 | -
gt1a hs transport | alpha-Neu5Ac-(2->8)-alpha-Neu5Ac-(2->3)-beta-Gal-(1->3)-beta-GalNAc-(1->4)-[alpha-Neu5Ac-(2->3)]-beta-Gal-(1->4)-beta-Glc-(1<->1')-Cer [cytoplasm] <-> alpha-Neu5Ac-(2->8)-alpha-Neu5Ac-(2->3)-beta-Gal-(1->3)-beta-GalNAc-(1->4)-[alpha-Neu5Ac-(2->3)]-beta-Gal-(1->4)-beta-Glc-(1<->1')-Cer [extracellular space] | several | - | - | -
Guanine transport | guanine [extracellular space] <-> guanine [cytoplasm] | several | - | HGNC:11004 | -
hydrogen peroxide transport via diffusion | hydrogen peroxide [extracellular space] <-> hydrogen peroxide [cytoplasm] | several | - | - | -
H2O transport via diffusion | H2O [extracellular space] <-> H2O [cytoplasm] | several | - | HGNC:633 or HGNC:634 or HGNC:637 or HGNC:638 or HGNC:642 or HGNC:7103 | -
xenobiotic transport | umbelliferone [extracellular space] <-> umbelliferone [cytoplasm] | several | - | - | -
hydroxylated estrogen derivative transport | 4,17 dihydroxy estradiol [cytoplasm] <-> 4,17 dihydroxy estradiol [extracellular space] | several | - | - | -
fatty acid transport via diffusion | cerotate [extracellular space] <-> cerotate [cytoplasm] | several | - | - | -
hydroxyphenylacetate transport via diffusion | 4-hydroxyphenylacetate [cytoplasm] <-> 4-hydroxyphenylacetate [extracellular space] | several | - | - | -
fatty acid transport via diffusion | margarate [extracellular space] <-> margarate [cytoplasm] | several | - | - | -
heparan sulfate transport, golgi to extracellular | heparan sulfate proteoglycan [Golgi apparatus] -> heparan sulfate proteoglycan [extracellular space] | several | - | - | -
xenobiotic transport | 6-hydroxypaclitaxel [extracellular space] <-> 6-hydroxypaclitaxel [cytoplasm] | several | - | - | -
Hypoxanthine transport | hypoxanthine [extracellular space] <-> hypoxanthine [cytoplasm] | several | - | HGNC:11004 | -
Inosine transport (diffusion) | inosine [extracellular space] <-> inosine [cytoplasm] | several | - | HGNC:11003 or HGNC:11004 | -
keratan sulfate II (core2) transport, golgi to extracellular | keratan sulfate II (core 2-linked) [Golgi apparatus] -> keratan sulfate II (core 2-linked) [extracellular space] | several | - | - | -
keratan sulfate II (core4) transport, golgi to extracellular | keratan sulfate II (core 4-linked) [Golgi apparatus] -> keratan sulfate II (core 4-linked) [extracellular space] | several | - | - | -
keratan sulfate I transport, golgi to extracellular | keratan sulfate I [Golgi apparatus] -> keratan sulfate I [extracellular space] | several | - | - | -
lactose transport from Golgi to extracellular (via vesicle) | lactose [Golgi apparatus] -> lactose [extracellular space] | several | - | - | -
leukotriene A4 transport | leukotriene A4(1-) [extracellular space] <-> leukotriene A4(1-) [cytoplasm] | several | - | HGNC:18057 | -
leukotriene B4 transport | leukotriene B4(1-) [extracellular space] <-> leukotriene B4(1-) [cytoplasm] | several | - | HGNC:18057 | -
leukotriene D4 transport | leukotriene D4 [extracellular space] <-> leukotriene D4 [cytoplasm] | several | - | - | -
leukotriene E4 transport | leukotriene E4(1-) [extracellular space] <-> leukotriene E4(1-) [cytoplasm] | several | - | HGNC:18057 | -
xenobiotic transport | limonene [extracellular space] <-> limonene [cytoplasm] | several | - | - | -
fatty acid transport via diffusion | linoelaidic acid (all trans C18:2) [extracellular space] <-> linoelaidic acid (all trans C18:2) [cytoplasm] | several | - | - | -
lysophosphatidylcholine transport | 1-lysophosphatidylcholine [extracellular space] <-> 1-lysophosphatidylcholine [cytoplasm] | several | - | - | -
monoacylglycerol 2 transport | monoglyceride [extracellular space] <-> monoglyceride [cytoplasm] | several | - | - | -
maltose transport (uniport) | maltose [extracellular space] <-> maltose [cytoplasm] | several | - | HGNC:11007 | -
Methanol diffusion | methanol [extracellular space] <-> methanol [cytoplasm] | several | - | - | -
metanephrine secretion via secretory vesicle (ATP driven) | ATP(4-) [cytoplasm] + H2O [cytoplasm] + L-Metanephrine [cytoplasm] -> ADP(3-) [cytoplasm] + H+ [cytoplasm] + L-Metanephrine [extracellular space] + phosphate [cytoplasm] | several | - | - | -
3-mercaptolactate-cysteine disulfide transport, extracellular | 3-mercaptolactate-cysteine disulfide [cytoplasm] -> 3-mercaptolactate-cysteine disulfide [extracellular space] | several | - | - | -
Methylglyoxal transport (cytosol to extracellular) | methylglyoxal [cytoplasm] -> methylglyoxal [extracellular space] | several | - | - | -
n2m2nmasn transport, Golgi to extracellular | N-Acetyl-beta-D-glucosaminyl-1,2-alpha-D-mannosyl-1,3-(N-acetyl-beta-D-glucosaminyl-1,2-alpha-D-mannosyl-1,6)-(N-acetyl-beta-D-glucosaminyl-1,4)-beta-D-mannosyl-1,4-N-acetyl-beta-D-glucosaminyl-R [Golgi apparatus] -> N-Acetyl-beta-D-glucosaminyl-1,2-alpha-D-mannosyl-1,3-(N-acetyl-beta-D-glucosaminyl-1,2-alpha-D-mannosyl-1,6)-(N-acetyl-beta-D-glucosaminyl-1,4)-beta-D-mannosyl-1,4-N-acetyl-beta-D-glucosaminyl-R [extracellular space] | several | - | - | -
ammonia transport via proton antiport | H+ [extracellular space] + ammonium [cytoplasm] <-> H+ [cytoplasm] + ammonium [extracellular space] | several | - | HGNC:10006 or HGNC:14572 | -
xenobiotic transport | naphthalene [extracellular space] <-> naphthalene [cytoplasm] | several | - | - | -
norepinephrine sulfate transport (diffusion) | Sulfate derivative of norepinephrine [cytoplasm] -> Sulfate derivative of norepinephrine [extracellular space] | several | - | - | -
superoxide anion transport via diffusion (extracellular) | superoxide [cytoplasm] <-> superoxide [extracellular space] | several | - | - | -
o2 transport (diffusion) | dioxygen [extracellular space] <-> dioxygen [cytoplasm] | several | - | - | -
oagd3 hs transport | 9-O-Acetylated GD3 [cytoplasm] <-> 9-O-Acetylated GD3 [extracellular space] | several | - | - | -
oagt3 hs transport | 9-O-Acetylated GT3 [cytoplasm] <-> 9-O-Acetylated GT3 [extracellular space] | several | - | - | -
Octanoate transport via diffusion | octanoate [extracellular space] <-> octanoate [cytoplasm] | several | - | - | -
xenobiotic transport | Omeprazole c [extracellular space] <-> Omeprazole c [cytoplasm] | several | - | - | -
xenobiotic transport | naphthalene 1,2-oxide [extracellular space] <-> naphthalene 1,2-oxide [cytoplasm] | several | - | - | -
1-alkyl 2-acteylglycerol 3-phosphocholine transport | 2-acetyl-1-alkyl-sn-glycero-3-phosphocholine [extracellular space] <-> 2-acetyl-1-alkyl-sn-glycero-3-phosphocholine [cytoplasm] | several | - | - | -
phosphatidylethanolamine flippase | ATP(4-) [cytoplasm] + H2O [cytoplasm] + phosphatidylethanolamine [extracellular space] -> ADP(3-) [cytoplasm] + H+ [cytoplasm] + phosphatidylethanolamine [cytoplasm] + phosphate [cytoplasm] | several | - | HGNC:13531 or HGNC:13542 or HGNC:45 | -
phosphatidylethanolamine transport | phosphatidylethanolamine [extracellular space] <-> phosphatidylethanolamine [cytoplasm] | several | - | - | -
xenobiotic transport | perillyl alcohol [extracellular space] <-> perillyl alcohol [cytoplasm] | several | - | - | -
PHEACGLN extracellular transport via diffusion | N(2)-phenylacetyl-L-glutaminate [cytoplasm] <-> N(2)-phenylacetyl-L-glutaminate [extracellular space] | several | - | - | -
fatty acid transport via diffusion | phytanate [extracellular space] <-> phytanate [cytoplasm] | several | - | - | -
Progesterone transport | progesterone [extracellular space] <-> progesterone [cytoplasm] | several | - | - | -
fatty acid transport via diffusion | pentadecanoic acid [extracellular space] <-> pentadecanoic acid [cytoplasm] | several | - | - | -
pyridoxamine transport via diffusion | pyridoxaminium(1+) [extracellular space] <-> pyridoxaminium(1+) [cytoplasm] | several | - | - | -
pyridoxine transport via diffusion | pyridoxine [extracellular space] <-> pyridoxine [cytoplasm] | several | - | - | -
Pyridoxal transport | pyridoxal [extracellular space] <-> pyridoxal [cytoplasm] | several | - | - | -
ribitol transport via passive diffusion | D-ribitol [cytoplasm] -> D-ribitol [extracellular space] | several | - | - | -
fatty acid retinol efflux | fatty acid retinol [cytoplasm] -> fatty acid retinol [extracellular space] | several | - | - | -
fatty acid retinol efflux (9-cis) | fatty acid 9-cis-retinol [cytoplasm] -> fatty acid 9-cis-retinol [extracellular space] | several | - | - | -
fatty acid retinol efflux (11-cis) | fatty acid 11-cis-retinol [cytoplasm] -> fatty acid 11-cis-retinol [extracellular space] | several | - | - | -
retinoyl glucuronide efflux | 1-O-all-trans-retinoyl-beta-glucuronic acid [cytoplasm] -> 1-O-all-trans-retinoyl-beta-glucuronic acid [extracellular space] | several | - | - | -
retinol trasnport by STRA6 | All-trans-Retinol [extracellular space] -> All-trans-Retinol [cytoplasm] | several | - | (HGNC:30650 and HGNC:9919 and HGNC:9922) or (HGNC:30650 and HGNC:9920 and HGNC:9922) | -
riboflavin transport (ATP dependent) | ATP(4-) [cytoplasm] + H2O [cytoplasm] + riboflavin [extracellular space] -> ADP(3-) [cytoplasm] + H+ [cytoplasm] + phosphate [cytoplasm] + riboflavin [cytoplasm] | several | - | HGNC:16187 | -
Postulated transport reaction | riboflavin [extracellular space] <-> riboflavin [cytoplasm] | several | - | - | -
ribose transport via diffusion | D-ribose [extracellular space] <-> D-ribose [cytoplasm] | several | - | - | -
ribose transport in via proton symporter | H+ [extracellular space] + D-ribose [extracellular space] -> H+ [cytoplasm] + D-ribose [cytoplasm] | several | - | - | -
s2l2fn2m2masn transport, Golgi to extracellular | PA6 [Golgi apparatus] -> PA6 [extracellular space] | several | - | - | -
Sarcosine transport (extracellular to cytosol) | sarcosine [extracellular space] -> sarcosine [cytoplasm] | several | - | - | -
sphingosylphosphorylcholine transport (diffusion) | sphingosylphosphocholine acid [cytoplasm] <-> sphingosylphosphocholine acid [extracellular space] | several | - | - | -
sph1p transport | sphinganine 1-phosphate(1-) [cytoplasm] <-> sphinganine 1-phosphate(1-) [extracellular space] | several | - | - | -
sphingosine-1-phosphate transport | sphingosine 1-phosphate(1-) [cytoplasm] <-> sphingosine 1-phosphate(1-) [extracellular space] | several | - | - | -
D-tagatose uptake via diffusion | D-tagatose [extracellular space] -> D-tagatose [cytoplasm] | several | - | - | -
xenobiotic transport | paclitaxel [extracellular space] <-> paclitaxel [cytoplasm] | several | - | - | -
Thiocyanate transport via diffusion (cytosol to extracellular) | thiocyanate [cytoplasm] -> thiocyanate [extracellular space] | several | - | - | -
fatty acid transport via diffusion | (6Z,9Z,12Z,15Z,18Z,21Z)-tetracosahexaenoate [extracellular space] <-> (6Z,9Z,12Z,15Z,18Z,21Z)-tetracosahexaenoate [cytoplasm] | several | - | - | -
fatty acid transport via diffusion | (6Z,9Z,12Z,15Z,18Z)-tetracosapentaenoate [extracellular space] <-> (6Z,9Z,12Z,15Z,18Z)-tetracosapentaenoate [cytoplasm] | several | - | - | -
fatty acid transport via diffusion | tetracosapentaenoic acid, n-6 [extracellular space] <-> tetracosapentaenoic acid, n-6 [cytoplasm] | several | - | - | -
fatty acid transport via diffusion | tetracosatetraenoic acid n-6 [extracellular space] <-> tetracosatetraenoic acid n-6 [cytoplasm] | several | - | - | -
tetrahydrofolate transport via anion exchange | H2O [cytoplasm] + (6S)-5,6,7,8-tetrahydrofolate(2-) [extracellular space] <-> H2O [extracellular space] + (6S)-5,6,7,8-tetrahydrofolate(2-) [cytoplasm] | several | - | HGNC:10937 | -
Thiamine monophosphate transport in via anion antiport | H2O [cytoplasm] + thiamine(1+) monophosphate(2-) [extracellular space] <-> H2O [extracellular space] + thiamine(1+) monophosphate(2-) [cytoplasm] | several | - | HGNC:10937 | -
Thiamine triphosphate transport in via anion antiport | 3 H2O [extracellular space] + thiamine(1+) triphosphate(4-) [cytoplasm] -> 3 H2O [cytoplasm] + thiamine(1+) triphosphate(4-) [extracellular space] | several | - | HGNC:10937 | -
thymd transport | thymidine [extracellular space] -> thymidine [cytoplasm] | several | - | HGNC:11003 or HGNC:11004 | -
thymine reversible transport via facilated diffusion | thymine [extracellular space] <-> thymine [cytoplasm] | several | - | HGNC:11004 | -
fatty acid transport via diffusion | all-cis-5,8,11,14,17-icosapentaenoate [extracellular space] <-> all-cis-5,8,11,14,17-icosapentaenoate [cytoplasm] | several | - | - | -
xenobiotic transport | Tolbutamide c [extracellular space] <-> Tolbutamide c [cytoplasm] | several | - | - | -
Triiodothyronine sulfate transport (diffusion) | 3,3',5-triiodo-L-thyronine sulfate [cytoplasm] -> 3,3',5-triiodo-L-thyronine sulfate [extracellular space] | several | - | - | -
glucuronidated compound transport | ATP(4-) [cytoplasm] + H2O [cytoplasm] + testosterone 17-glucosiduronic acid [cytoplasm] -> ADP(3-) [cytoplasm] + H+ [cytoplasm] + phosphate [cytoplasm] + testosterone 17-glucosiduronic acid [extracellular space] | several | - | HGNC:51 | -
sulfonated testosterone transport | testosterone sulfate [cytoplasm] <-> testosterone sulfate [extracellular space] | several | - | - | -
Testosterone transport | testosterone [extracellular space] <-> testosterone [cytoplasm] | several | - | - | -
thromboxane A2 transport | thromboxane A2(1-) [extracellular space] <-> thromboxane A2(1-) [cytoplasm] | several | - | - | -
Tyramine O-sulfate transport (diffusion) | Tyramine O-sulfate [cytoplasm] -> Tyramine O-sulfate [extracellular space] | several | - | - | -
uracil transport via facilated diffusion | uracil [extracellular space] <-> uracil [cytoplasm] | several | - | HGNC:11004 | -
urate export from cytosol | 7,9-dihydro-1H-purine-2,6,8(3H)-trione [cytoplasm] -> 7,9-dihydro-1H-purine-2,6,8(3H)-trione [extracellular space] | several | - | - | -
Urea transport via facilitate diffusion | Urea [extracellular space] <-> Urea [cytoplasm] | several | - | HGNC:10918 or HGNC:10919 or HGNC:11036 or HGNC:11040 | -
urea, water cotransport | H2O [extracellular space] + Urea [extracellular space] <-> H2O [cytoplasm] + Urea [cytoplasm] | several | - | HGNC:11036 | -
fatty acid transport via diffusion | trans-vaccenate [extracellular space] <-> trans-vaccenate [cytoplasm] | several | - | - | -
Vitamin D2 release | vitamin D2 [cytoplasm] -> vitamin D2 [extracellular space] | several | - | - | -
Vitamin D3 release | calciol [cytoplasm] -> calciol [extracellular space] | several | - | - | -
xenobiotic transport | 3-hydroxypalmitic acid [extracellular space] <-> 3-hydroxypalmitic acid [cytoplasm] | several | - | - | -
xenobiotic transport | 16-hydroxypalmitate [extracellular space] <-> 16-hydroxypalmitate [cytoplasm] | several | - | - | -
omega hydroxy testosterone transport | 19-hydroxytestosterone [cytoplasm] <-> 19-hydroxytestosterone [extracellular space] | several | - | - | -
xenobiotic transport | omega hydroxy tetradecanoate (n-C14:0) [extracellular space] <-> omega hydroxy tetradecanoate (n-C14:0) [cytoplasm] | several | - | - | -
24 trihydroxy cholesterol transport | (24S)-7alpha,24-dihydroxycholesterol [cytoplasm] <-> (24S)-7alpha,24-dihydroxycholesterol [extracellular space] | several | - | - | -
25 trihydroxy cholesterol transport | 7alpha,25-dihydroxycholesterol [cytoplasm] <-> 7alpha,25-dihydroxycholesterol [extracellular space] | several | - | - | -
27 trihydroxy cholesterol transport | 7alpha,26-dihydroxycholesterol [cytoplasm] <-> 7alpha,26-dihydroxycholesterol [extracellular space] | several | - | - | -
D-xylose reversible transport | aldehydo-D-xylose [extracellular space] <-> aldehydo-D-xylose [cytoplasm] | several | - | HGNC:11007 | -
Xylitol transport via passive diffusion | xylitol [extracellular space] <-> xylitol [cytoplasm] | several | - | - | -
gamma-Tocopherol (Vit. E) transport | gamma-tocopherol [extracellular space] -> gamma-tocopherol [cytoplasm] | several | - | - | -
ATP-binding Cassette (ABC) TCDB:3.A.1.208.9 | ATP(4-) [endoplasmic reticulum] + bis(beta-glucosyluronate)bilirubin [endoplasmic reticulum] + H2O [endoplasmic reticulum] -> ADP(3-) [endoplasmic reticulum] + bis(beta-glucosyluronate)bilirubin [extracellular space] + H+ [endoplasmic reticulum] + phosphate [endoplasmic reticulum] | several | - | HGNC:54 | -
Facilitated diffusion | FAD [extracellular space] <-> FAD [cytoplasm] | several | - | - | -
Diffusion | pyridoxal 5'-phosphate(2-) [extracellular space] <-> pyridoxal 5'-phosphate(2-) [cytoplasm] | several | - | - | -
Facilitated diffusion | UTP(4-) [cytoplasm] <-> UTP(4-) [extracellular space] | several | - | - | -
ATP-binding Cassette (ABC) TCDB:3.A.1.204.5 | ATP(4-) [endoplasmic reticulum] + cholesterol [endoplasmic reticulum] + H2O [endoplasmic reticulum] -> ADP(3-) [endoplasmic reticulum] + cholesterol [extracellular space] + H+ [endoplasmic reticulum] + phosphate [endoplasmic reticulum] | several | - | HGNC:13886 and HGNC:13887 | -
Free diffusion | hydrosulfide [cytoplasm] <-> hydrosulfide [extracellular space] | several | - | - | -
Vesicular transport | ATP(4-) [peroxisome] + H2O [peroxisome] + taurocholate [peroxisome] -> ADP(3-) [peroxisome] + H+ [peroxisome] + phosphate [peroxisome] + taurocholate [extracellular space] | several | - | - | -
Vesicular transport | ATP(4-) [peroxisome] + H2O [peroxisome] + taurochenodeoxycholate [peroxisome] -> ADP(3-) [peroxisome] + H+ [peroxisome] + phosphate [peroxisome] + taurochenodeoxycholate [extracellular space] | several | - | - | -
Transport reaction | Xanthurenic acid [cytoplasm] <-> Xanthurenic acid [extracellular space] | several | - | - | -
ATP Exporter (ATP-E) TCDB:9.A.6.1.1 | ATP(4-) [cytoplasm] <-> ATP(4-) [extracellular space] | several | - | - | -
Phosphopantetheine Adenylyltransferase, Extracellular | ATP(4-) + H+ + pantetheine 4'-phosphate(2-) <-> 3'-dephospho-CoA(2-) + diphosphate(3-) | extracellular space | 2.7.7.3 | - | -
Free diffusion | formaldehyde [extracellular space] <-> formaldehyde [cytoplasm] | several | - | - | -
Utilized transport | bilirubin(2-) [extracellular space] -> bilirubin(2-) [cytoplasm] | several | - | - | -
ATP-binding Cassette (ABC) TCDB:3.A.1.211.1 | ATP(4-) [cytoplasm] + H2O [cytoplasm] + palmitate [cytoplasm] -> ADP(3-) [cytoplasm] + H+ [cytoplasm] + phosphate [cytoplasm] + palmitate [extracellular space] | several | - | HGNC:29 | -
ATP-binding Cassette (ABC) TCDB:3.A.1.211.1 | ATP(4-) [cytoplasm] + H2O [cytoplasm] + lignocerate [cytoplasm] -> ADP(3-) [cytoplasm] + H+ [cytoplasm] + lignocerate [extracellular space] + phosphate [cytoplasm] | several | - | HGNC:29 | -
ATP-binding Cassette (ABC) TCDB:3.A.1.211.1 | ATP(4-) [cytoplasm] + H2O [cytoplasm] + palmitoleate [cytoplasm] -> ADP(3-) [cytoplasm] + H+ [cytoplasm] + palmitoleate [extracellular space] + phosphate [cytoplasm] | several | - | HGNC:29 | -
ATP-binding Cassette (ABC) TCDB:3.A.1.211.1 | GM4-pool [cytoplasm] + ATP(4-) [cytoplasm] + H2O [cytoplasm] -> GM4-pool [extracellular space] + ADP(3-) [cytoplasm] + H+ [cytoplasm] + phosphate [cytoplasm] | several | - | HGNC:29 | -
ATP-binding Cassette (ABC) TCDB:3.A.1.211.1 | ATP(4-) [cytoplasm] + decanoate [cytoplasm] + H2O [cytoplasm] -> ADP(3-) [cytoplasm] + decanoate [extracellular space] + H+ [cytoplasm] + phosphate [cytoplasm] | several | - | - | -
ATP-binding Cassette (ABC) TCDB:3.A.1.208.15 | ATP(4-) [cytoplasm] + glutathionate(1-) [cytoplasm] + H2O [cytoplasm] -> ADP(3-) [cytoplasm] + glutathionate(1-) [extracellular space] + H+ [cytoplasm] + phosphate [cytoplasm] | several | - | HGNC:56 | -
ATP-binding Cassette (ABC) TCDB:3.A.1.208.7 | ATP(4-) [cytoplasm] + H2O [cytoplasm] + 7,9-dihydro-1H-purine-2,6,8(3H)-trione [cytoplasm] -> ADP(3-) [cytoplasm] + H+ [cytoplasm] + phosphate [cytoplasm] + 7,9-dihydro-1H-purine-2,6,8(3H)-trione [extracellular space] | several | - | HGNC:55 | -
Organic anion transporter 5 Utilized transport | 20-HETE(1-) [extracellular space] <-> 20-HETE(1-) [cytoplasm] | several | - | HGNC:18057 | -
transport of Alanylalanine by the apical PEPT1 amino acid transporters across the brush border cells of the enterocytes of the intestine and renal cells | D-alanyl-D-alanine [extracellular space] + H+ [extracellular space] -> D-alanyl-D-alanine [cytoplasm] + H+ [cytoplasm] | several | - | HGNC:10920 | -
transport of L-Carnosine by the apical PEPT1 amino acid transporters across the brush border cells of the enterocytes of the intestine and renal cells | carnosine [extracellular space] + H+ [extracellular space] -> carnosine [cytoplasm] + H+ [cytoplasm] | several | - | HGNC:10920 | -
transport of Adenosylcobalamin into the intestine | cobamamide [extracellular space] -> cobamamide [cytoplasm] | several | - | - | -
CHOLESTTDe vesicular transport | cholesterol [cytoplasm] -> cholesterol [extracellular space] | several | - | - | -
transport of Glycyl-glycine by the apical PEPT1 amino acid transporters across the brush border cells of the enterocytes of the intestine and renal cells | glycylglycine [extracellular space] -> glycylglycine [cytoplasm] | several | - | HGNC:10920 | -
transport of Glycylleucine by the apical PEPT1 amino acid transporters across the brush border cells of the enterocytes of the intestine and renal cells | Glycylleucine [extracellular space] + H+ [extracellular space] -> Glycylleucine [cytoplasm] + H+ [cytoplasm] | several | - | HGNC:10920 | -
transport of Glycylphenylalanine by the apical PEPT1 amino acid transporters across the brush border cells of the enterocytes of the intestine and renal cells | Glycylphenylalanine [extracellular space] + H+ [extracellular space] -> Glycylphenylalanine [cytoplasm] + H+ [cytoplasm] | several | - | HGNC:10920 | -
transport of Glycylproline by the apical PEPT1 amino acid transporters across the brush border cells of the enterocytes of the intestine and renal cells | Gly-Pro [extracellular space] + H+ [extracellular space] -> Gly-Pro [cytoplasm] + H+ [cytoplasm] | several | - | HGNC:10920 | -
Transport of Glycylsarcosine by the apical PEPT1 amino acid transporters across the brush border cells of the enterocytes of the intestine, renal cells and brain. | Glycylsarcosine [extracellular space] + H+ [extracellular space] -> Glycylsarcosine [cytoplasm] + H+ [cytoplasm] | several | - | HGNC:10920 | -
transport of Leucylglycine by the apical PEPT1 amino acid transporters across the brush border cells of the enterocytes of the intestine and renal cells | H+ [extracellular space] + Leucylglycine [extracellular space] -> H+ [cytoplasm] + Leucylglycine [cytoplasm] | several | - | HGNC:10920 | -
transport of Leucylleucine by the apical PEPT1 amino acid transporters across the brush border cells of the enterocytes of the intestine and renal cells | H+ [extracellular space] + Leucylleucine [extracellular space] -> H+ [cytoplasm] + Leucylleucine [cytoplasm] | several | - | HGNC:10920 | -
Transport of Nicotinate | H+ [extracellular space] + nicotinic acid [extracellular space] -> H+ [cytoplasm] + nicotinic acid [cytoplasm] | several | - | HGNC:8494 | -
transport of Prolylglycine by the apical PEPT1 amino acid transporters across the brush border cells of the enterocytes of the intestine and renal cells | H+ [extracellular space] + L-prolylglycine [extracellular space] -> H+ [cytoplasm] + L-prolylglycine [cytoplasm] | several | - | HGNC:10920 | -
transport of taurine into the intestinal cells by PAT1 | H+ [extracellular space] + taurine [extracellular space] -> H+ [cytoplasm] + taurine [cytoplasm] | several | - | HGNC:18761 | -
Transport of q10 | coenzyme Q10 [extracellular space] <-> coenzyme Q10 [cytoplasm] | several | - | - | -
uptake of food iron by DMT1 transporter | iron(2+) [extracellular space] + H+ [extracellular space] -> iron(2+) [cytoplasm] + H+ [cytoplasm] | several | - | HGNC:10908 | -
transport of ubiquinol into lymph | ubiquinol-10 [cytoplasm] <-> ubiquinol-10 [extracellular space] | several | - | - | -
Exit of sulfocysteine into extra-cellular space | S-sulfo-L-cysteine [cytoplasm] <-> S-sulfo-L-cysteine [extracellular space] | several | - | - | -
absorption for spermine across the basolateral side | spermine(4+) [extracellular space] <-> spermine(4+) [cytoplasm] | several | - | HGNC:10963 | -
Transport of 3-(4-hydroxyphenyl)pyruvate | 3-(4-hydroxyphenyl)pyruvate [extracellular space] <-> 3-(4-hydroxyphenyl)pyruvate [cytoplasm] | several | - | - | -
Transport of 3-methyl-2-oxobutanoate | 3-methyl-2-oxobutanoate [extracellular space] <-> 3-methyl-2-oxobutanoate [cytoplasm] | several | - | - | -
Transport of 4-methyl-2-oxopentanoate | 4-methyl-2-oxopentanoate [extracellular space] <-> 4-methyl-2-oxopentanoate [cytoplasm] | several | - | - | -
Transport of 5-S-methyl-5-thioadenosine | 5'-S-methyl-5'-thioadenosine [extracellular space] <-> 5'-S-methyl-5'-thioadenosine [cytoplasm] | several | - | - | -
Transport of S-adenosyl-L-homocysteine | S-adenosyl-L-homocysteine [extracellular space] <-> S-adenosyl-L-homocysteine [cytoplasm] | several | - | - | -
Transport of 5-amino-1-(5-phospho-D-ribosyl)imidazole-4-carboxamide(2-) | 5-amino-1-(5-phospho-D-ribosyl)imidazole-4-carboxamide(2-) [extracellular space] <-> 5-amino-1-(5-phospho-D-ribosyl)imidazole-4-carboxamide(2-) [cytoplasm] | several | - | - | -
Transport of anthranilate | anthranilate [extracellular space] <-> anthranilate [cytoplasm] | several | - | - | -
Transport of N-carbamoyl-L-aspartate | N-carbamoyl-L-aspartate(2-) [extracellular space] <-> N-carbamoyl-L-aspartate(2-) [cytoplasm] | several | - | - | -
L-iduronate transport, extracellular | aldehydo-L-iduronate [extracellular space] <-> aldehydo-L-iduronate [cytoplasm] | several | - | - | -
cis-aconitate transport | cis-aconitate(3-) [extracellular space] <-> cis-aconitate(3-) [cytoplasm] | several | - | - | -
17beta-estradiol 3-glucosiduronic acid transport by ABCA8 | ATP(4-) [cytoplasm] + 17beta-estradiol 3-glucosiduronic acid [extracellular space] + H2O [cytoplasm] -> ADP(3-) [cytoplasm] + 17beta-estradiol 3-glucosiduronic acid [cytoplasm] + H+ [cytoplasm] + phosphate [cytoplasm] | several | - | HGNC:38 | -
water and glycerol transport by AQP | glycerol [extracellular space] + H2O [extracellular space] <-> glycerol [cytoplasm] + H2O [cytoplasm] | several | - | HGNC:16029 or HGNC:636 or HGNC:640 or HGNC:643 | -
leukotriene transport by ABCA8 | ATP(4-) [cytoplasm] + H2O [cytoplasm] + leukotriene C4(2-) [extracellular space] -> ADP(3-) [cytoplasm] + H+ [cytoplasm] + leukotriene C4(2-) [cytoplasm] + phosphate [cytoplasm] | several | - | HGNC:38 | -
heme transport by ABCG2 | ATP(4-) [cytoplasm] + H2O [cytoplasm] + ferroheme b [cytoplasm] -> ADP(3-) [cytoplasm] + H+ [cytoplasm] + ferroheme b [extracellular space] + phosphate [cytoplasm] | several | - | HGNC:74 | -
vitamin transport by ABCA4 | ATP(4-) [cytoplasm] + H2O [cytoplasm] + All-trans-Retinal [extracellular space] -> ADP(3-) [cytoplasm] + H+ [cytoplasm] + phosphate [cytoplasm] + All-trans-Retinal [cytoplasm] | several | - | HGNC:34 | -
5-methyltetrahydrofolate transport via anion exchange | 5-methyltetrahydrofolate(2-) [extracellular space] + H2O [cytoplasm] <-> 5-methyltetrahydrofolate(2-) [cytoplasm] + H2O [extracellular space] | several | - | HGNC:10937 | -
transport of THF into the protal blood | 5-methyltetrahydrofolate(2-) [cytoplasm] -> 5-methyltetrahydrofolate(2-) [extracellular space] | several | - | - | -
vitamin E transport by SCARB1 | (+)-alpha-tocopherol [extracellular space] -> (+)-alpha-tocopherol [cytoplasm] | several | - | HGNC:1664 and HGNC:7898 | -
efflux of alpha-Tocopherol into the lyphatics in chylomicrons | ATP(4-) [cytoplasm] + (+)-alpha-tocopherol [cytoplasm] + H2O [cytoplasm] -> ADP(3-) [cytoplasm] + (+)-alpha-tocopherol [extracellular space] + H+ [cytoplasm] + phosphate [cytoplasm] | several | - | HGNC:29 | -
fatty acid transport via diffusion | all-cis-icosa-8,11,14-trienoate [extracellular space] <-> all-cis-icosa-8,11,14-trienoate [cytoplasm] | several | - | HGNC:10999 | -
ATP-binding Cassette (ABC) TCDB:3.A.1.211.1 | ATP(4-) [cytoplasm] + all-cis-icosa-8,11,14-trienoate [cytoplasm] + H2O [cytoplasm] -> ADP(3-) [cytoplasm] + all-cis-icosa-8,11,14-trienoate [extracellular space] + H+ [cytoplasm] + phosphate [cytoplasm] | several | - | HGNC:29 | -
fatty acid transport via diffusion | elaidate [extracellular space] <-> elaidate [cytoplasm] | several | - | HGNC:10996 | -
ATP-binding Cassette (ABC) TCDB:3.A.1.211.1 | ATP(4-) [cytoplasm] + elaidate [cytoplasm] + H2O [cytoplasm] -> ADP(3-) [cytoplasm] + elaidate [extracellular space] + H+ [cytoplasm] + phosphate [cytoplasm] | several | - | HGNC:29 | -
Histamine uniport | histaminium [extracellular space] <-> histaminium [cytoplasm] | several | - | HGNC:10966 or HGNC:10967 or HGNC:10969 | -
Histamine secretion via secretory vesicle (ATP driven) | ATP(4-) [cytoplasm] + H2O [cytoplasm] + histaminium [cytoplasm] -> ADP(3-) [cytoplasm] + H+ [cytoplasm] + histaminium [extracellular space] + phosphate [cytoplasm] | several | - | HGNC:10934 or HGNC:10935 | -
Linoleic acid (n-C18:2) transport in via diffusion | linoleate [extracellular space] <-> linoleate [cytoplasm] | several | - | HGNC:10999 | -
ATP-binding Cassette (ABC) TCDB:3.A.1.211.1 | ATP(4-) [cytoplasm] + H2O [cytoplasm] + linoleate [cytoplasm] -> ADP(3-) [cytoplasm] + H+ [cytoplasm] + linoleate [extracellular space] + phosphate [cytoplasm] | several | - | HGNC:29 | -
uptake of linoleic acid by the enterocytes | ATP(4-) [cytoplasm] + coenzyme A(4-) [cytoplasm] + linoleate [extracellular space] -> AMP(2-) [cytoplasm] + linoleoyl-CoA [cytoplasm] + diphosphate(3-) [cytoplasm] | several | - | - | -
fatty acid transport via diffusion | alpha-linolenate [extracellular space] <-> alpha-linolenate [cytoplasm] | several | - | HGNC:10999 | -
ATP-binding Cassette (ABC) TCDB:3.A.1.211.1 | ATP(4-) [cytoplasm] + H2O [cytoplasm] + alpha-linolenate [cytoplasm] -> ADP(3-) [cytoplasm] + H+ [cytoplasm] + alpha-linolenate [extracellular space] + phosphate [cytoplasm] | several | - | HGNC:29 | -
fatty acid transport via diffusion | gamma-linolenate [extracellular space] <-> gamma-linolenate [cytoplasm] | several | - | HGNC:10999 | -
ATP-binding Cassette (ABC) TCDB:3.A.1.211.1 | ATP(4-) [cytoplasm] + H2O [cytoplasm] + gamma-linolenate [cytoplasm] -> ADP(3-) [cytoplasm] + H+ [cytoplasm] + gamma-linolenate [extracellular space] + phosphate [cytoplasm] | several | - | HGNC:29 | -
fatty acid transport via diffusion | (15Z)-tetracosenoate [extracellular space] <-> (15Z)-tetracosenoate [cytoplasm] | several | - | - | -
fatty acid transport via diffusion | oleate [extracellular space] <-> oleate [cytoplasm] | several | - | HGNC:10999 | -
ATP-binding Cassette (ABC) TCDB:3.A.1.211.1 | ATP(4-) [cytoplasm] + H2O [cytoplasm] + oleate [cytoplasm] -> ADP(3-) [cytoplasm] + H+ [cytoplasm] + oleate [extracellular space] + phosphate [cytoplasm] | several | - | HGNC:29 | -
phosphatidylglycerol transport | phosphatidylglycerol(1-) [extracellular space] <-> phosphatidylglycerol(1-) [cytoplasm] | several | - | - | -
phosphatidylglycerol transport by ABCA3 | ATP(4-) [cytoplasm] + H2O [cytoplasm] + phosphatidylglycerol(1-) [cytoplasm] -> ADP(3-) [cytoplasm] + H+ [cytoplasm] + phosphatidylglycerol(1-) [extracellular space] + phosphate [cytoplasm] | several | - | HGNC:33 | -
Phylloquinone transport | ATP(4-) [cytoplasm] + H2O [cytoplasm] + phylloquinone [extracellular space] -> ADP(3-) [cytoplasm] + H+ [cytoplasm] + phylloquinone [cytoplasm] + phosphate [cytoplasm] | several | - | - | -
transport of vit K into lymph | phylloquinone [cytoplasm] -> phylloquinone [extracellular space] | several | - | - | -
D-proline reversible transport via proton symport | H+ [extracellular space] + D-proline [extracellular space] <-> H+ [cytoplasm] + D-proline [cytoplasm] | several | - | HGNC:18761 | -
D-proline transport, extracellular | D-proline [cytoplasm] <-> D-proline [extracellular space] | several | - | - | -
phosphatidylserine flippase | ATP(4-) [cytoplasm] + H2O [cytoplasm] + phosphatidyl-L-serine(1-) [extracellular space] -> ADP(3-) [cytoplasm] + H+ [cytoplasm] + phosphate [cytoplasm] + phosphatidyl-L-serine(1-) [cytoplasm] | several | - | HGNC:13531 or HGNC:13542 | -
phosphatidylserine transport | phosphatidyl-L-serine(1-) [extracellular space] <-> phosphatidyl-L-serine(1-) [cytoplasm] | several | - | - | -
phosphatidylserine transport by ABCA1 | ATP(4-) [cytoplasm] + H2O [cytoplasm] + phosphatidyl-L-serine(1-) [cytoplasm] -> ADP(3-) [cytoplasm] + H+ [cytoplasm] + phosphate [cytoplasm] + phosphatidyl-L-serine(1-) [extracellular space] | several | - | HGNC:29 | -
fatty acid transport via diffusion | all-cis-octadeca-6,9,12,15-tetraenoic acid [extracellular space] <-> all-cis-octadeca-6,9,12,15-tetraenoic acid [cytoplasm] | several | - | - | -
ATP-binding Cassette (ABC) TCDB:3.A.1.211.1 | ATP(4-) [cytoplasm] + H2O [cytoplasm] + all-cis-octadeca-6,9,12,15-tetraenoic acid [cytoplasm] -> ADP(3-) [cytoplasm] + H+ [cytoplasm] + phosphate [cytoplasm] + all-cis-octadeca-6,9,12,15-tetraenoic acid [extracellular space] | several | - | HGNC:29 | -
Thiamine transport in via proton  antiport | H+ [cytoplasm] + thiamine(1+) [extracellular space] <-> H+ [extracellular space] + thiamine(1+) [cytoplasm] | several | - | HGNC:10938 or HGNC:16266 | -
thiamine exit from the neterocytes | ATP(4-) [cytoplasm] + H2O [cytoplasm] + thiamine(1+) [cytoplasm] -> ADP(3-) [cytoplasm] + H+ [cytoplasm] + phosphate [cytoplasm] + thiamine(1+) [extracellular space] | several | - | - | -
tetradecanoate (transport) | myristate [extracellular space] <-> myristate [cytoplasm] | several | - | HGNC:10996 | -
ATP-binding Cassette (ABC) TCDB:3.A.1.211.1 | ATP(4-) [cytoplasm] + H2O [cytoplasm] + myristate [cytoplasm] -> ADP(3-) [cytoplasm] + H+ [cytoplasm] + phosphate [cytoplasm] + myristate [extracellular space] | several | - | HGNC:29 | -
ATP-binding Cassette (ABC) TCDB:3.A.1.211.1 | ATP(4-) [cytoplasm] + dodecanoate [cytoplasm] + H2O [cytoplasm] -> dodecanoate [extracellular space] + ADP(3-) [cytoplasm] + H+ [cytoplasm] + phosphate [cytoplasm] | several | - | - | -
Proposed Fatty Acid Transporter (FAT) TCDB:4.C.1.1.5 | dodecanoate [extracellular space] -> dodecanoate [cytoplasm] | several | - | - | -
Zinc (Zn2+)-Iron (Fe2+) Permease (ZIP), TCDB:2.A.55.2.3 | zinc(2+) [extracellular space] + H+ [extracellular space] -> zinc(2+) [cytoplasm] + H+ [cytoplasm] | several | - | HGNC:10907 | -
Cation Diffusion Facilitator (CDF) TCDB:2.A.4.2.3 | zinc(2+) [cytoplasm] -> zinc(2+) [extracellular space] | several | - | HGNC:11012 | -
Concentrative Nucleoside Transporter (CNT) TCDB:2.A.41.2.3 | 2'-deoxyuridine [extracellular space] + sodium(1+) [extracellular space] -> 2'-deoxyuridine [cytoplasm] + sodium(1+) [cytoplasm] | several | - | HGNC:11001 or HGNC:16484 | -
Concentrative Nucleoside Transporter (CNT) TCDB:2.A.41.2.4 | 2'-deoxyinosine [extracellular space] + sodium(1+) [extracellular space] -> 2'-deoxyinosine [cytoplasm] + sodium(1+) [cytoplasm] | several | - | HGNC:11002 or HGNC:16484 | -
transport of L-Ascorbate by SVCT1 or SVCT2 transporter | L-ascorbate [extracellular space] + ATP(4-) [cytoplasm] + H2O [cytoplasm] + 2 sodium(1+) [extracellular space] -> ADP(3-) [cytoplasm] + L-ascorbate [cytoplasm] + H+ [cytoplasm] + 2 sodium(1+) [cytoplasm] + phosphate [cytoplasm] | several | - | HGNC:10973 or HGNC:10974 | -
transport of D-Galactose from extracellular space to cytosol of mucosal cells in small intestine | ATP(4-) [cytoplasm] + D-galactose [extracellular space] + H2O [cytoplasm] + 2 sodium(1+) [extracellular space] -> ADP(3-) [cytoplasm] + D-galactose [cytoplasm] + H+ [cytoplasm] + 2 sodium(1+) [cytoplasm] + phosphate [cytoplasm] | several | - | HGNC:11036 | -

Subsystem: Transport, extracellular